One subsystem of AGORA2 Streptococcus agalactiae PR06, a genome-scale metabolic model of Streptococcus agalactiae PR06, version 2.01: 9 reactions and 15 genes.

- 2-Dehydro-3-deoxy-D-galactonate 6-phosphate <-> Glyceraldehyde 3-phosphate + Pyruvate in the cytosol. 2-dehydro-3-deoxy-6-phosphogalactonate aldolase (EC 4.1.2.21), encoded by folB or G423_RS0109640.
- D-Tagatose 1,6-biphosphate <-> Dihydroxyacetone phosphate + Glyceraldehyde 3-phosphate in the cytosol. Tagatose-bisphosphate aldolase (EC 4.1.2.40), encoded by G423_RS0104675.
- 6-Phospho-D-galactose <-> D-Tagatose 6-phosphate in the cytosol. galactose-6-phosphate isomerase (EC 5.3.1.26), encoded by G423_RS0104690 or G423_RS0104685.
- ATP + D-Galactose -> ADP + D-galactopyranose 1-phosphate + H+ in the cytosol. Galactokinase (EC 2.7.1.6), encoded by WP_000136464.1 or G423_RS0106615.
- D-galactopyranose 1-phosphate + H+ + UTP <-> Diphosphate + UDP-D-galactose(2-) in the cytosol. Galactose-1-Phosphate Uridylyltransferase (EC 2.7.7.10, 2.7.7.64), encoded by G423_RS0102725 or G423_RS0106610 or WP_000978441.1.
- UDPglucose <-> UDP-D-galactose(2-) in the cytosol. UDPglucose 4-Epimerase (EC 5.1.3.2), encoded by G423_RS0106605 or G423_RS0104650.
- D-galactopyranose 1-phosphate + UDPglucose <-> D-Glucose 1-phosphate + UDP-D-galactose(2-) in the cytosol. UDPglucose-Hexose-1-Phosphate Uridylyltransferase (EC 2.7.7.12), no gene assigned.
- D-Glucose 1-phosphate + H+ + UTP <-> Diphosphate + UDPglucose in the cytosol. UTP-Glucose-1-Phosphate Uridylyltransferase (EC 2.7.7.9), encoded by galU or G423_RS0100035.
- 1,4-Lactone + H2O <-> 4-Hydroxyacid + H+ in the cytosol. 1,4-Lactone hydroxyacylhydrolase, encoded by WP_000240202.1.

Subsystem: Galactose metabolism